De Novo Triacylglycerol Biosynthesis TG(22:0/a-25:0/a-15:0) (SMP0036463, PW037365)

Organism: Homo sapiens
Category: Metabolite Pathway / Metabolic

Description:
A triglyceride (TG, triacylglycerol, TAG, or triacylglyceride) is an ester derived from glycerol and three fatty acids. Triglycerides are the main constituents of body fat in humans and other animals, as well as vegetable fat. They are also present in the blood to enable the bidirectional transference of adipose fat and blood glucose from the liver, and are a major component of human skin oils. (Wikipedia) De novo biosynthesis of triglycerides is also known as the phosphatidic acid pathway, and it is mainly associated with the liver and adipose tissue. All membrane-localized enzymes are coloured dark green in the image. First, dihydroxyacetone phosphate (or glycerone phosphate) from glycolysis is used by the cytosolic enzyme glycerol-3-phosphate dehydrogenase [NAD(+)] to synthesize sn-glycerol 3-phosphate. Second, the mitochondrial outer membrane enzyme glycerol-3-phosphate acyltransferase esterifies an acyl-group to the sn-1 position of sn-glycerol 3-phosphate to form 1-acyl-sn-glycerol 3-phosphate (lysophosphatidic acid or LPA). The next three steps are localized to the endoplasmic reticulum membrane. The enzyme 1-acyl-sn-glycerol-3-phosphate acyltransferase converts LPA into phosphatidic acid (1,2-diacyl-sn-glycerol 3-phosphate) by esterifying an acyl-group to the sn-2 position of the glycerol backbone. Next, magnesium-dependent phosphatidate phosphatase catalyzes the conversion of phosphatidic acid into diacylglycerol. Last, the enzyme diacylglycerol O-acyltransferase synthesizes triacylglycerol from diacylglycerol and a fatty acyl-CoA.

Proteins:
Glycerol-3-phosphate acyltransferase 1, mitochondrial (GPAM, Q9HCL2); Glycerol-3-phosphate dehydrogenase [NAD(+)], cytoplasmic (GPD1, P21695); 1-acyl-sn-glycerol-3-phosphate acyltransferase alpha (AGPAT1, Q99943); Diacylglycerol O-acyltransferase 1 (DGAT1, O75907); Phosphatidate phosphatase LPIN1 (LPIN1, Q14693)

Metabolites:
Anteisopentacosanoyl-CoA; Anteisopentadecanoyl-CoA; Coenzyme A; DG(22:0/a-25:0/0:0); Dihydroxyacetone phosphate; Docosanoyl-CoA; Glycerol 3-phosphate; Hydrogen Ion; LPA(22:0/0:0); NAD; NADH; PA(22:0/a-25:0); Phosphate; TG(22:0/a-25:0/a-15:0); Water

Reactions and transport:
1. NADH + Dihydroxyacetone phosphate + Hydrogen Ion => NAD + Glycerol 3-phosphate; catalyst: Glycerol-3-phosphate dehydrogenase [NAD(+)], cytoplasmic (GPD1)
2. Docosanoyl-CoA + Glycerol 3-phosphate => Coenzyme A + LPA(22:0/0:0); catalyst: Glycerol-3-phosphate acyltransferase 1, mitochondrial (GPAM)
3. Anteisopentacosanoyl-CoA + LPA(22:0/0:0) => Coenzyme A + PA(22:0/a-25:0); catalyst: 1-acyl-sn-glycerol-3-phosphate acyltransferase alpha (AGPAT1)
4. Water + PA(22:0/a-25:0) => DG(22:0/a-25:0/0:0) + Phosphate; catalyst: Phosphatidate phosphatase LPIN1 (LPIN1)
5. DG(22:0/a-25:0/0:0) + Anteisopentadecanoyl-CoA => Coenzyme A + TG(22:0/a-25:0/a-15:0); catalyst: Diacylglycerol O-acyltransferase 1 (DGAT1)

Linked pathways:
Glycolysis via Dihydroxyacetone phosphate

References:
PMID 18238778, PMID 21873652, PMID 16214399, PMID 8944226, PMID 24549054, PMID 7772607, PMID 14702039, PMID 17974005